AGORA2 Escherichia coli MP021561 3: Flavonoid, isoflavonoid, and polyphenol metabolism
Organism: Escherichia coli MP021561 3
23 reactions and 21 genes.

1. S-Adenosyl-L-methionine:zymosterol C-methyltransferase (AMZMT)
   S-Adenosyl-L-methionine + zymosterol <=> S-Adenosyl-L-homocysteine + Fecosterol + proton  (cytosol)
   Genes: WP_000816232.1 or ECMP0215613_RS17640

2. S-Adenosyl-L-methionine: Cycloartenol Methyltransferase (CARTNLMT)
   S-Adenosyl-L-methionine + Cycloartenol <=> 24-Methylenecycloartanol + S-Adenosyl-L-homocysteine + proton  (cytosol)
   Genes: WP_000816232.1 or ECMP0215613_RS17640

3. S-Adenosyl-L-methionine:cytochrome-c-L-lysine N6-methyltransferase (CCLYSMT)
   Protein N6,N6-dimethyl-L-lysine + S-Adenosyl-L-methionine <=> Protein N6,N6,N6-trimethyl-L-lysine + S-Adenosyl-L-homocysteine  (cytosol)
   Genes: ECMP0215613_RS14630

4. S-Adenosyl-L-methionine:calmodulin-L-lysine N6-methyltransferase (CLYSMT)
   S-Adenosyl-L-methionine + Calmodulin L-lysine <=> S-Adenosyl-L-homocysteine + Calmodulin N6-methyl-L-lysine + proton  (cytosol)
   Genes: ECMP0215613_RS14630

5. S-adenosyl-L-methionine:16-methoxy-2,3-dihydro-3-hydroxytabersonine N-methyltransferase (MDHHTMT)
   16-Methoxy-2,3-dihydro-3-hydroxytabersonine + S-Adenosyl-L-methionine <=> S-Adenosyl-L-homocysteine + Deacetoxyvindoline + proton  (cytosol)
   Genes: WP_000805455.1 or ECMP0215613_RS03695

6. S-Adenosyl-L-methionine:5,7,4-trihydroxyflavone 4-O-methyltransferase (SMTHFMT)
   S-Adenosyl-L-methionine + Apigenin <=> Acacetin + S-Adenosyl-L-homocysteine + proton  (cytosol)
   Genes: WP_000098911.1 or ECMP0215613_RS12125

7. hydroxycinnamoyl-CoA:anthocyanidin 3,5-diglucoside 5-O-glucoside-6-O-hydroxycinnamoyltransferase (HCCOAHCLT)
   Caffeoyl-CoA + Pelargonidin 3,5-di-beta-D-glucoside <=> Coenzyme A + proton + Pelargonidin 3-glucoside 5-caffeoylglucoside  (cytosol)
   Genes: ECMP0215613_RS23335

8. hydroxycinnamoyl-CoA:anthocyanidin 3,5-diglucoside 5-O-glucoside-6-O-hydroxycinnamoyltransferase (HCCOAHCMLT)
   Caffeoyl-CoA + Delphinidin 3,5-diglucoside <=> Coenzyme A + Delphinidin 3-glucoside 5-caffoyl-glucoside + proton  (cytosol)
   Genes: ECMP0215613_RS23335

9. hydroxycinnamoyl-CoA:anthocyanidin 3,5-diglucoside 5-O-glucoside-6-O-hydroxycinnamoyltransferase (HCCOAHCT)
   4-coumaroyl-CoA(4-) + Pelargonidin 3,5-di-beta-D-glucoside <=> Pelargonidin 3-O-beta-D-glucoside 5-O-(6-coumaroyl-beta-D-glucoside) + Coenzyme A  (cytosol)
   Genes: ECMP0215613_RS23335

10. hydroxycinnamoyl-CoA:anthocyanidin 3,5-diglucoside 5-O-glucoside-6-O-hydroxycinnamoyltransferase (HCLCOAHCT)
   4-coumaroyl-CoA(4-) + Delphinidin 3,5-diglucoside <=> Delphinidin 3-O-beta-D-glucoside 5-O-(6-coumaroyl-beta-D-glucoside) + Coenzyme A  (cytosol)
   Genes: ECMP0215613_RS23335

11. hydroxycinnamoyl-CoA:anthocyanidin 3,5-diglucoside 5-O-glucoside-6-O-hydroxycinnamoyltransferase (HCMLCOAHCLT)
   Caffeoyl-CoA + Cyanin <=> Cyanidin 3-glucoside 5-caffeoylglucoside + Coenzyme A + proton  (cytosol)
   Genes: ECMP0215613_RS23335

12. hydroxycinnamoyl-CoA:anthocyanidin 3,5-diglucoside 5-O-glucoside-6-O-hydroxycinnamoyltransferase (HCMLCOAHCT)
   4-coumaroyl-CoA(4-) + Cyanin <=> Cyanidin 3-O-beta-D-glucoside 5-O-(6-coumaroyl-beta-D-glucoside) + Coenzyme A  (cytosol)
   Genes: ECMP0215613_RS23335

13. Kievitone-hydrate hydro-lyase (KVTNHHL)
   Kievitone hydrate <=> Water + Kievitone  (cytosol)
   Genes: ECMP0215613_RS10120

14. 4-Methylumbelliferyl-acetate acylhydrolase (MBFRLAAH)
   4-Methylumbelliferyl acetate + Water <=> Acetate + proton + Hymecromone  (cytosol)
   Genes: ECMP0215613_RS05505 or WP_000801832.1

15. Malonyl-CoA:anthranilate N-malonyltransferase (MCOAMT)
   anthranilate + Malonyl-CoA <=> Coenzyme A + N-Malonylanthranilate  (cytosol)
   Genes: WP_001186650.1 or ECMP0215613_RS03850

16. (R)-mandelate:NAD+ 2-oxidoreductase (MNDLTOR)
   Nicotinamide adenine dinucleotide + (R)-Mandelate <=> Benzoylformate + proton + Nicotinamide adenine dinucleotide - reduced  (cytosol)
   Genes: ECMP0215613_RS21195 or WP_001289165.1 or WP_001422362.1

17. quercetin:oxygen 2,3-oxidoreductase (decyclizing) (QRCTNOR)
   O2 + Quercetin <=> 2-Protocatechoylphloroglucinolcarboxylate + carbon monoxide  (cytosol)
   Genes: WP_000639811.1

18. (R)-(+)-Citronellal:NAD+ Oxidoreductase (RCTRNLOR)
   Water + Nicotinamide adenine dinucleotide + (R)-(+)-Citronellal <=> Citronellate + 2 proton + Nicotinamide adenine dinucleotide - reduced  (cytosol)
   Genes: WP_001289165.1 or ECMP0215613_RS21195 or WP_001422362.1

19. (S)-(-)-Citronellal:NAD+ Oxidoreductase (SCTRNLOR)
   Water + Nicotinamide adenine dinucleotide + (S)-3,7-Dimethyloct-6-enal <=> Citronellate + 2 proton + Nicotinamide adenine dinucleotide - reduced  (cytosol)
   Genes: ECMP0215613_RS21195 or WP_001289165.1 or WP_001422362.1

20. thiomorpholine-3-carboxylate:NADP+ 5,6-oxidoreductase (TMCOR)
   Nicotinamide adenine dinucleotide phosphate + Thiomorpholine 3-carboxylate <=> 3,4-Dehydrothiomorpholine-3-carboxylate + proton + Nicotinamide adenine dinucleotide phosphate - reduced  (cytosol)
   Genes: WP_001028095.1 or ECMP0215613_RS07880

21. thiomorpholine-3-carboxylate:NAD+ 5,6-oxidoreductase (TMRPNCOR)
   Nicotinamide adenine dinucleotide + Thiomorpholine 3-carboxylate <=> 3,4-Dehydrothiomorpholine-3-carboxylate + proton + Nicotinamide adenine dinucleotide - reduced  (cytosol)
   Genes: WP_001028095.1 or ECMP0215613_RS07880

22. violaxanthin-neoxanthin isomerase (epoxide-opening) (VXNTHNNI)
   Violaxanthin <=> Neoxanthin  (cytosol)
   Genes: ECMP0215613_RS27240 or ECMP0215613_RS06815

23. violaxanthin-neoxanthin isomerase (epoxide-opening) (VXTHNNXI)
   9-cis-Neoxanthin <=> 9-cis-Violaxanthin  (cytosol)
   Genes: ECMP0215613_RS06815 or ECMP0215613_RS27240

Genes: WP_000816232.1, ECMP0215613_RS17640, ECMP0215613_RS14630, ECMP0215613_RS23335, ECMP0215613_RS10120, ECMP0215613_RS05505, WP_000801832.1, WP_001186650.1, ECMP0215613_RS03850, WP_000805455.1, ECMP0215613_RS03695, ECMP0215613_RS21195, WP_001289165.1, WP_001422362.1, WP_000639811.1, WP_000098911.1, ECMP0215613_RS12125, WP_001028095.1, ECMP0215613_RS07880, ECMP0215613_RS27240, ECMP0215613_RS06815